Pantothenate and CoA biosynthesis in Zymomonas mobilis subsp. pomaceae ATCC 29192
Subsystem of KBase model GCF_000218875.1, a genome-scale metabolic model of Zymomonas mobilis subsp. pomaceae ATCC 29192. It holds 11 reactions and 7 genes.
The model file names no subsystems; reactions are grouped by the subsystem or pathway that their identifiers have in BiGG, VMH, KEGG or MetaCyc, so a group may be only a fragment of its pathway.

reaction | equation | compartment | EC | gene rule | PMID
rxn06023_c0: CoA:apo-[acyl-carrier-protein] pantetheinephosphotransferase | CoA + apo-ACP <=> Adenosine 3-5-bisphosphate + ACP | cytosol | 2.7.8.-, 2.7.8.7 | ZYMOP_RS07305 | -
rxn12510_c0: ATP:pantothenate 4'-phosphotransferase | ATP + PAN <=> ADP + H+ + 4-phosphopantothenate | cytosol | 2.7.1.33 | ZYMOP_RS06445 | -
rxn09177_c0: (R)-4'-Phosphopantothenate:L-cysteine ligase | CTP + L-Cysteine + 4-phosphopantothenate => PPi + CMP + 2 H+ + (R)-4'-Phosphopantothenoyl-L-cysteine | cytosol | 6.3.2.5 | ZYMOP_RS00575 | -
rxn02341_c0: N-[(R)-4'-Phosphopantothenoyl]-L-cysteine carboxy-lyase | H+ + (R)-4'-Phosphopantothenoyl-L-cysteine => CO2 + Phosphopantetheine | cytosol | 4.1.1.36 | ZYMOP_RS00575 | -
rxn02175_c0: ATP:pantetheine-4'-phosphate adenylyltransferase | ATP + Phosphopantetheine <=> PPi + Dephospho-CoA | cytosol | 2.7.7.3 | ZYMOP_RS02115 | -
rxn00100_c0: ATP:dephospho-CoA 3'-phosphotransferase | ATP + Dephospho-CoA => ADP + CoA + H+ | cytosol | 2.7.1.24 | ZYMOP_RS05950 | -
rxn12512_c0: (R)-4'-Phosphopantothenate:L-cysteine ligase | ATP + L-Cysteine + 4-phosphopantothenate => PPi + AMP + 2 H+ + (R)-4'-Phosphopantothenoyl-L-cysteine | cytosol | 6.3.2.5, 6.3.2.51 | ZYMOP_RS00575 | -
rxn01790_c0: (R)-Pantoate:NADP+ 2-oxidoreductase | NADP + Pantoate <=> NADPH + H+ + 2-Dehydropantoate | cytosol | 1.1.1.169 | ZYMOP_RS00795 | -
rxn02186_c0: 2,3-Dihydroxy-3-methylbutanoate:NADP+ oxidoreductase (isomerizing) | NADPH + H+ + ALCTT <=> NADP + 2,3-Dihydroxy-isovalerate | cytosol | 1.1.1.86 | ZYMOP_RS00795 | -
rxn00898_c0: 2,3-Dihydroxy-3-methylbutanoate hydro-lyase | 2,3-Dihydroxy-isovalerate => H2O + 3-Methyl-2-oxobutanoate | cytosol | 4.2.1.9 | ZYMOP_RS05145 | -
rxn00912_c0: 5,10-Methylenetetrahydrofolate:3-methyl-2-oxobutanoate hydroxymethyltransferase | H2O + 3-Methyl-2-oxobutanoate + 5-10-Methylenetetrahydrofolate => Tetrahydrofolate + 2-Dehydropantoate | cytosol | 2.1.2.11 | - | -